Glycerophospholipid metabolism in an organism or community that the file does not name
Subsystem of EromaleaeSJ2008 (maureencarey/paradigm), a genome-scale metabolic model of an organism or community that the file does not name. It holds 23 reactions and 16 genes.
The model file names no subsystems; reactions are grouped by the subsystem or pathway that their identifiers have in BiGG, VMH, KEGG or MetaCyc, so a group may be only a fragment of its pathway.

- CTP + 3 H+ + 1-(9Z)-octadecenoyl,2-hexadecanoyl-sn-glycerol 3-phosphate => CDP-1-(11Z)-octadecenoyl,2-hexadecanoyl-sn-glycerol + Diphosphate in the cytoplasm. CDP-diacylglycerol synthetase (18:1(9Z)/16:0), encoded by EROM_051310-t26_1-p1. MetaNetX MNXR96549.
- CDP-1-(11Z)-octadecenoyl,2-hexadecanoyl-sn-glycerol + Myo-Inositol => CMP + 2 H+ + 1-Phosphatidyl-D-myo-inositol (1-(9Z)-octadecenoyl,2-hexadecanoyl, 18:1(9Z)/16:0) in the cytoplasm. CDP-diacylglycerol: myo-inositol 3-phosphatidyltransferase (18:1(9Z)/16:0), encoded by EROM_010800-t26_1-p1. MetaNetX MNXR96526.
- 1-Acyl-sn-glycero-3-phosphoethanolamine (n-C18:0) + H2O => Sn-Glycero-3-phosphoethanolamine + H+ + Octadecanoate (n-C18:0) in the cytoplasm. Lysophospholipase (18:0), encoded by EROM_050030-t26_1-p1. MetaNetX MNXR143196.
- Sn-Glycero-3-phosphoethanolamine + H2O => Ethanolamine + Glycerol 3-phosphate + H+ in the cytoplasm. Glycerophosphodiester phosphodiesterase (Glycerophosphoethanolamine) (EC 3.1.4.2, 3.1.4.46), encoded by EROM_011220. Rhea 29319, 29322; KEGG R01470; MetaNetX MNXR100411.
- ATP + Ethanolamine => ADP + Ethanolamine phosphate + H+ in the cytoplasm. Ethanolamine kinase (EC 2.7.1.82), encoded by EROM_030030-t26_1-p1. Rhea 13071, 13069; KEGG R01468; MetaNetX MNXR97969.
- CTP + Ethanolamine phosphate + H+ => CDPethanolamine + Diphosphate in the cytoplasm. Phosphoethanolamine cytidyltransferase (EC 2.7.7.14), encoded by EROM_110740-t26_1-p1. Rhea 24594, 24595; KEGG R02038; MetaNetX MNXR102498.
- 1,2-Diacyl-sn-glycerol (1-octadecanoyl,2-(9Z)-octadecenoyl, 18:0/18:1(9Z)) + CDPethanolamine => CMP + H+ + Phosphatidylethanolamine (18:0/18:1(9Z)) in the cytoplasm. CDP-ethanolamine: diacylglycerol ethanolamine phosphotransferase (18:0/18:1(9Z)), encoded by EROM_110480-t26_1-p1. MetaNetX MNXR97970.
- 1,2-Diacyl-sn-glycerol (1-(11Z)-octadecenoyl,2-(9Z)-octadecenoyl, 18:1(11Z)/18:1(9Z)) + CDPethanolamine => CMP + H+ + Phosphatidylethanolamine (18:1(11Z)/18:1(9Z)) in the cytoplasm. CDP-ethanolamine: diacylglycerol ethanolamine phosphotransferase (18:1(11Z)/18:1(9Z)), encoded by EROM_110480-t26_1-p1. MetaNetX MNXR97971.
- 1,2-Diacyl-sn-glycerol (1,2-di-(9Z)-octadecenoyl, 18:1(9Z)/18:1(9Z)) + CDPethanolamine => CMP + H+ + Phosphatidylethanolamine (18:1(9Z)/18:1(9Z)) in the cytoplasm. CDP-ethanolamine: diacylglycerol ethanolamine phosphotransferase (18:1(9Z)/18:1(9Z)), encoded by EROM_110480-t26_1-p1. MetaNetX MNXR97972.
- Glycerol 3-phosphate + Menaquinone 7 => Dihydroxyacetone phosphate + Menaquinol 7 in the cytoplasm. Glycerol 3 phosphate dehydrogenase  menaquinone 7, encoded by EROM_100750-t26_1-p1. MetaNetX MNXR99879.
- Dihydroxyacetone phosphate + H+ + Nicotinamide adenine dinucleotide - reduced => Glycerol 3-phosphate + Nicotinamide adenine dinucleotide in the cytoplasm. Glycerol 3 phosphate dehydrogenase  NAD (EC 1.1.1.94, 1.1.1.8), encoded by EROM_050230-t26_1-p1. Rhea 11095, 11092; KEGG R00842; MetaNetX MNXR99876.
- Dihydroxyacetone phosphate + Hydrogen peroxide => Glycerol 3-phosphate + O2 in the cytoplasm. Glycerol-3-phosphate oxidase (EC 1.1.3.21), no gene assigned. Rhea 18369, 18372; KEGG R00846; MetaNetX MNXR99890.
- 1-Acyl-sn-glycero-3-phosphoethanolamine (18:1(9Z)) + H2O => Sn-Glycero-3-phosphoethanolamine + H+ + Octadecenoate (18:1(9Z)) in the cytoplasm. Lysophospholipase (18:1(9Z)), encoded by EROM_050030-t26_1-p1. MetaNetX MNXR101198.
- Choline phosphate + CTP + H+ => CDPcholine + Diphosphate in the cytoplasm. Choline phosphate cytididyltransferase (EC 2.7.7.15), encoded by EROM_101490-t26_1-p1. Rhea 19000, 18997; KEGG R01890; MetaNetX MNXR96686.
- CTP + 3 H+ + 1-(11Z)-octadecenoyl,2-hexadecanoyl-sn-glycerol 3-phosphate => CDP-1-(9Z)-octadecenoyl,2-hexadecanoyl-sn-glycerol + Diphosphate in the cytoplasm. CDP-diacylglycerol synthetase (18:1(11Z)/16:0), encoded by EROM_051310-t26_1-p1. MetaNetX MNXR96548.
- CDP-1-(9Z)-octadecenoyl,2-hexadecanoyl-sn-glycerol + Myo-Inositol => CMP + 2 H+ + 1-Phosphatidyl-D-myo-inositol (1-(11Z)-octadecenoyl,2-hexadecanoyl, 18:1(11Z)/16:0) in the cytoplasm. CDP-diacylglycerol: myo-inositol 3-phosphatidyltransferase (18:1(11Z)/16:0), encoded by EROM_010800-t26_1-p1. MetaNetX MNXR96525.
- 1-Acyl-sn-glycero-3-phosphoethanolamine (18:1(11Z)) + H2O => Sn-Glycero-3-phosphoethanolamine + H+ + Octadecenoate (n-C18:1) in the cytoplasm. Lysophospholipase (18:1(11Z)), encoded by EROM_050030-t26_1-p1. MetaNetX MNXR101197.
- 1-Acyl-sn-glycero-3-phosphoethanolamine (18:2(9Z,12Z)) + H2O => Sn-Glycero-3-phosphoethanolamine + H+ + Linoleic acid (all cis C18:2) n-6 in the cytoplasm. Lysophospholipase (18:2(9Z,12Z)), encoded by EROM_050030-t26_1-p1. MetaNetX MNXR101199.
- Sn-Glycero-3-phosphocholine + H2O => Choline + Glycerol 3-phosphate + H+ in the cytoplasm. Glycerophosphodiester phosphodiesterase (Glycerophosphocholine) (EC 3.1.4.2, 3.1.4.46), encoded by EROM_011220-t26_1-p1. Rhea 16064, 16062; KEGG R01030; MetaNetX MNXR100410.
- CDP-diacylglycerol(2-) + Myo-Inositol => CMP + H+ + 1-phosphatidyl-1D-myo-inositol(1-) in the cytoplasm. Phosphatidylinositol synthase (Homo sapiens) (EC 2.7.8.11), encoded by EROM_010800. Rhea 11583, 11582; KEGG R01802; MetaNetX MNXR96545.
- ATP + 1-phosphatidyl-1D-myo-inositol(1-) => ADP + H+ + 1-phosphatidyl-1D-myo-inositol 4-phosphate(3-) in the cytoplasm. Phosphatidylinositol 4-kinase (EC 2.7.1.67), encoded by EROM_030980 or EROM_091520 or EROM_110300. Rhea 19879, 19877; KEGG R03361; MetaNetX MNXR102843.
- ATP + 1-phosphatidyl-1D-myo-inositol 4-phosphate(3-) => ADP + H+ + Phosphatidylinositol 4,5-bisphosphate in the cytoplasm. Phosphatidylinositol 4-phosphate 5-kinase (EC 2.7.1.68), encoded by EROM_030230. Rhea 14428, 14426; KEGG R03469; MetaNetX MNXR102789.
- H2O + 1,2-dihexadecanoyl-sn-glycerol 3-phosphate => 1,2-Diacyl-sn-glycerol (dihexadecanoyl, n-C16:0) + Phosphate in the cytoplasm. Phosphatidate phosphatase (n-C16:0) (EC 3.1.3.4), no gene assigned. MetaNetX MNXR102350.

Genes: EROM_010800-t26_1-p1, EROM_051310-t26_1-p1, EROM_110480-t26_1-p1, EROM_050030-t26_1-p1, EROM_100750-t26_1-p1, EROM_110740-t26_1-p1, EROM_101490-t26_1-p1, EROM_030030-t26_1-p1, EROM_050230-t26_1-p1, EROM_011220-t26_1-p1, EROM_010800, EROM_011220, EROM_030230, EROM_030980, EROM_091520, EROM_110300